MALME_3M (SysBioChalmers/EnzymeConstrained_humanModels): Beta oxidation of phytanic acid (peroxisomal)
Organism: Homo sapiens
17 reactions and 18 genes.

- AMP + phytanoyl-CoA + PPi ⇌ ATP + CoA + phytanic acid in the peroxisome. HMR_3482 (EC 6.2.1.24), encoded by SLC27A2. PMID 11356164, 10198260.
- AKG + O2 + phytanoyl-CoA → 2-hydroxyphytanoyl-CoA + CO2 + succinate in the peroxisome. HMR_3484 (EC 1.14.11.18), encoded by PHYH. PMID 8954107, 16186124, 11555634.
- 2-hydroxyphytanoyl-CoA → 2(S)-pristanal + formyl-CoA in the peroxisome. HMR_3486 (EC 4.1.-.-), encoded by HACL1. PMID 10468558, 9166898.
- 2(S)-pristanal + H2O + NAD+ → (2R,6S,10S)-pristanate + 2 H+ + NADH in the peroxisome. HMR_3488 (EC 1.14.11.18), encoded by PHYH. PMID 9662422, 11356164.
- (2R,6S,10S)-pristanate + ATP + CoA ⇌ (2S)-pristanoyl-CoA + AMP + PPi in the peroxisome. HMR_3489 (EC 6.2.1.3), encoded by ACSL4 or ACSBG1 or ACOT2 or ACSL3 or ACSL1. PMID 11356164.
- (2R)-pristanoyl-CoA ⇌ (2S)-pristanoyl-CoA in the peroxisome. Alpha-Methylacyl Coenzyme A Racemase (EC 5.1.99.4), encoded by AMACR. PMID 11060344, 11060359, 7649182.
- (2S)-pristanoyl-CoA + O2 → H2O2 + trans-2,3-dehydropristanoyl-CoA in the peroxisome. HMR_3498 (EC 1.3.3.6), encoded by ACOX3 or ACOX1. PMID 11356164, 9271077, 8387517, 8943006, 15599942.
- H2O + trans-2,3-dehydropristanoyl-CoA → 3-hydroxypristanoyl-CoA in the peroxisome. HMR_3501 (EC 4.2.1.17), encoded by HADHA and EHHADH and ECI1 and ECI2. PMID 11060359, 16385454, 8902629, 9089413.
- 3-hydroxypristanoyl-CoA + NAD+ → 3-ketopristanoyl-CoA + H+ + NADH in the peroxisome. HMR_3503 (EC 1.1.1.35, 1.1.1.211), encoded by ACAA1 and EHHADH and HSD17B4. PMID 11060359, 16385454, 8902629, 9089413.
- 4,8,12-trimethyltridecanoyl-CoA + O2 → (4R,8R,12R)-trimethyl-(2E)-tridecenoyl-CoA + H2O2 in the peroxisome. HMR_3506 (EC 1.3.3.6), encoded by ACOX3 or ACOX1. PMID 11356164, 9271077, 9469587.
- (4R,8R,12R)-trimethyl-(2E)-tridecenoyl-CoA + H2O → 3(R)-hydroxy-(4R,8R,12R)-trimethyl-tridecanoyl-CoA in the peroxisome. HMR_3508 (EC 4.2.1.17), encoded by HADHA and EHHADH and ECI1 and ECI2. PMID 11060359.
- 3(R)-hydroxy-(4R,8R,12R)-trimethyl-tridecanoyl-CoA + NAD+ → 3-oxo-(4R,8R,12R)-trimethyl-tridecanoyl-CoA + H+ + NADH in the peroxisome. HMR_3509 (EC 1.1.1.35, 1.1.1.211), encoded by ACAA1 and EHHADH and HSD17B4. PMID 11060359.
- 3-oxo-(4R,8R,12R)-trimethyl-tridecanoyl-CoA + CoA → (2R,6R,10R)-trimethyl-hendecanoyl-CoA + acetyl-CoA in the peroxisome. HMR_3510 (EC 2.3.1.16), encoded by ACAA1 and MYO5B. PMID 11060359.
- (2R,6R,10R)-trimethyl-hendecanoyl-CoA → (2S,6R,10R)-trimethyl-hendecanoyl-CoA in the peroxisome. HMR_3511 (EC 5.1.99.4), encoded by AMACR. PMID 11060359.
- (2S,6R,10R)-trimethyl-hendecanoyl-CoA + O2 → (2S,6R,10R)-trimethyl-(2E)-hendecenoyl-CoA + H2O2 in the peroxisome. HMR_3512 (EC 1.3.3.6), encoded by ACOX3 or ACOX1. PMID 11356164, 9271077.
- (2S,6R,10R)-trimethyl-(2E)-hendecenoyl-CoA + H2O → 3(R)-hydroxy-(2S,6R,10)-trimethyl-hendecanoyl-CoA in the peroxisome. HMR_3513 (EC 4.2.1.17), encoded by HADHA and EHHADH and ECI1 and ECI2. PMID 11060359.
- 3(R)-hydroxy-(2S,6R,10)-trimethyl-hendecanoyl-CoA + NAD+ → 3-oxo-(2S,6R,10R)-trimethyl-hendecanoyl-CoA + H+ + NADH in the peroxisome. HMR_3514 (EC 1.1.1.35, 1.1.1.211), encoded by ACAA1 and EHHADH and HSD17B4. PMID 11060359.